2702.94 (emmamglass/bacterialvaginosis_interactions): Glucosinolate biosynthesis
Organism: Gardnerella vaginalis
6 reactions and 1 gene.
The model file names no subsystems; reactions are grouped by the subsystem or pathway that their identifiers have in BiGG, VMH, KEGG or MetaCyc, so a group may be only a fragment of its pathway.
Identifiers like bpsp:AH67_01235 are KEGG genes, often of other species, which seem to stand in for this genome's matching genes.

- 2-(2'-Methylthio)ethylmalate ⇌ 3-(2'-Methylthio)ethylmalate in the cytosol. 2-(2'-methylthio)ethylmalate hydroxymutase (EC 5.4.4.-), encoded by bpsp:AH67_01235.
- 2-(7'-Methylthio)heptylmalate ⇌ 3-(7'-Methylthio)heptylmalate in the cytosol. 2-(3'-methylthio)heptylmalate hydroxymutase (EC 5.4.4.-), encoded by bpsp:AH67_01235.
- 2-(4'-Methylthio)butylmalate ⇌ 3-(4'-Methylthio)butylmalate in the cytosol. 2-(3'-methylthio)butylmalate hydroxymutase (EC 5.4.4.-), encoded by bpsp:AH67_01235.
- 2-(5'-Methylthio)pentylmalate ⇌ 3-(5'-Methylthio)pentylmalate in the cytosol. 2-(3'-methylthio)pentylmalate hydroxymutase (EC 5.4.4.-), encoded by bpsp:AH67_01235.
- 2-(6'-Methylthio)hexylmalate ⇌ 3-(6'-Methylthio)hexylmalate in the cytosol. 2-(3'-methylthio)hexylmalate hydroxymutase (EC 5.4.4.-), encoded by bpsp:AH67_01235.
- 2-(3'-Methylthio)propylmalate ⇌ 3-(3'-Methylthio)propylmalate in the cytosol. 2-(3'-methylthio)propylmalate hydroxymutase (EC 5.4.4.-), encoded by bpsp:AH67_01235.